Fatty acid biosynthesis in Kineococcus radiotolerans SRS30216 = ATCC BAA-149
Subsystem of Kineococcus radiotolerans SRS30216 (ModelSEED/ProjectNotebooks), a genome-scale metabolic model of Kineococcus radiotolerans SRS30216 = ATCC BAA-149. It holds 25 reactions and 6 genes.
The model file names no subsystems; reactions are grouped by the subsystem or pathway that their identifiers have in BiGG, VMH, KEGG or MetaCyc, so a group may be only a fragment of its pathway.

1. Palmitate:CoA ligase (AMP-forming) (rxn00947), EC 6.2.1.3
   ATP + Palmitate + CoA + H+ => PPi + AMP + Palmitoyl-CoA  (cytosol)
   Genes: peg_2040

2. hexadecanoyl-ACP:[acyl-carrier-protein] transferase (rxn05458)
   CoA + hexadecanoyl-acp <=> ACP + Palmitoyl-CoA  (cytosol)
   Genes: peg_2589

3. malonyl-ACP:[acyl-carrier-protein] transferase (rxn05465), EC 2.3.1.39, 2.3.1.85, 2.3.1.86
   ACP + Malonyl-CoA <=> Malonyl-acyl-carrierprotein- + CoA  (cytosol)
   Genes: peg_2589

4. hexanoyl-[acyl-carrier protein]:malonyl-[acyl-carrier-protein] (rxn05350), EC 2.3.1.179, 2.3.1.180, 2.3.1.41
   Hexanoyl-ACP + Malonyl-acyl-carrierprotein- + H+ => ACP + CO2 + 3-oxooctanoyl-acp  (cytosol)
   Genes: peg_2592

5. (3R)-3-Hydroxyoctanoyl-[acyl-carrier-protein]:NADP+ oxidoreductase (rxn05341), EC 1.1.1.100, 2.3.1.85, 2.3.1.86
   (R)-3-Hydroxyoctanoyl-[acyl-carrier protein] + NADP <=> NADPH + H+ + 3-oxooctanoyl-acp  (cytosol)
   Genes: peg_3116 or peg_586

6. acetyl-CoA:[acyl-carrier-protein] S-acetyltransferase (rxn05349), EC 2.3.1.179, 2.3.1.180, 2.3.1.38
   ACP + Acetyl-CoA <=> Acetyl-ACP + CoA  (cytosol)
   Genes: peg_2592

7. Acyl-[acyl-carrier-protein]:malonyl-[acyl-carrier-protein] (rxn05347), EC 2.3.1.179, 2.3.1.180, 2.3.1.41
   Acetyl-ACP + Malonyl-acyl-carrierprotein- + H+ => ACP + Acetoacetyl-ACP + CO2  (cytosol)
   Genes: peg_2592

8. (3R)-3-Hydroxybutanoyl-[acyl-carrier protein]:NADP+ oxidoreductase (rxn05339), EC 1.1.1.100, 2.3.1.85, 2.3.1.86
   (R)-3-Hydroxybutanoyl-[acyl-carrier protein] + NADP <=> NADPH + Acetoacetyl-ACP + H+  (cytosol)
   Genes: peg_3116 or peg_586

9. Octanoyl-[acyl-carrier protein]:malonyl-[acyl-carrier-protein] (rxn05343), EC 2.3.1.179, 2.3.1.180, 2.3.1.41
   Octanoyl-ACP + Malonyl-acyl-carrierprotein- + H+ => ACP + CO2 + 3-oxodecanoyl-acp  (cytosol)
   Genes: peg_2592

10. (3R)-3-Hydroxydecanoyl-[acyl-carrier-protein]:NADP+ oxidoreductase (rxn05338), EC 1.1.1.100, 2.3.1.85, 2.3.1.86
   (R)-3-Hydroxydecanoyl-[acyl-carrier protein] + NADP <=> NADPH + H+ + 3-oxodecanoyl-acp  (cytosol)
   Genes: peg_3116 or peg_586

11. Tetradecanoyl-[acyl-carrier protein]:malonyl-[acyl-carrier-protein] (rxn05344), EC 2.3.1.179, 2.3.1.180, 2.3.1.41
   Myristoyl-ACP + Malonyl-acyl-carrierprotein- + H+ => ACP + CO2 + 3-oxohexadecanoyl-acp  (cytosol)
   Genes: peg_2592

12. (3R)-3-Hydroxypalmitoyl-[acyl-carrier-protein]:NADP+ oxidoreductase (rxn05336), EC 1.1.1.100, 2.3.1.85, 2.3.1.86
   R-3-hydroxypalmitoyl-acyl-carrierprotein- + NADP <=> NADPH + H+ + 3-oxohexadecanoyl-acp  (cytosol)
   Genes: peg_3116 or peg_586

13. dodecanoyl-[acyl-carrier-protein]:malonyl-[acyl-carrier-protein] (rxn05345), EC 2.3.1.179, 2.3.1.180, 2.3.1.41
   Malonyl-acyl-carrierprotein- + H+ + Dodecanoyl-ACP => ACP + CO2 + 3-oxotetradecanoyl-acp  (cytosol)
   Genes: peg_2592

14. (3R)-3-Hydroxytetradecanoyl-[acyl-carrier-protein]:NADP+ (rxn05342), EC 1.1.1.100, 2.3.1.85, 2.3.1.86
   HMA + NADP <=> NADPH + H+ + 3-oxotetradecanoyl-acp  (cytosol)
   Genes: peg_3116 or peg_586

15. butyryl-[acyl-carrier protein]:malonyl-[acyl-carrier-protein] (rxn05346), EC 2.3.1.179, 2.3.1.180, 2.3.1.41
   Butyryl-ACP + Malonyl-acyl-carrierprotein- + H+ => ACP + CO2 + 3-Oxohexanoyl-[acp]  (cytosol)
   Genes: peg_2592

16. (3R)-3-Hydroxyhexanoyl-[acyl-carrier-protein]:NADP+ oxidoreductase (rxn05337), EC 1.1.1.100, 2.3.1.85, 2.3.1.86
   D-3-Hydroxyhexanoyl-[acp] + NADP <=> NADPH + H+ + 3-Oxohexanoyl-[acp]  (cytosol)
   Genes: peg_3116 or peg_586

17. Decanoyl-[acyl-carrier protein]:malonyl-[acyl-carrier-protein] (rxn05348), EC 2.3.1.179, 2.3.1.180, 2.3.1.41
   Decanoyl-ACP + Malonyl-acyl-carrierprotein- + H+ => ACP + CO2 + 3-oxododecanoyl-acp  (cytosol)
   Genes: peg_2592

18. (3R)-3-Hydroxydodecanoyl-[acyl-carrier-protein]:NADP+ oxidoreductase (rxn05340), EC 1.1.1.100, 2.3.1.85, 2.3.1.86
   D-3-Hydroxydodecanoyl-[acp] + NADP <=> NADPH + 3-oxododecanoyl-acp + H+  (cytosol)
   Genes: peg_3116 or peg_586

19. Butyryl-[acyl-carrier protein]:malonyl-CoA (rxn05353), EC 1.3.1.10
   But-2-enoyl-[acyl-carrier protein] + NADPH + H+ => Butyryl-ACP + NADP  (cytosol)
   Genes: peg_2053

20. Hexadecanoyl-[acyl-carrier protein:malonyl-CoA (rxn05354), EC 1.3.1.10, 2.3.1.85
   NADPH + (2E)-Hexadecenoyl-[acp] + H+ => hexadecanoyl-acp + NADP  (cytosol)
   Genes: peg_2053

21. Dodecanoyl-[acyl-carrier protein]: malonyl-CoA (rxn05355), EC 1.3.1.10, 1.3.1.39, 2.3.1.85
   NADPH + (2E)-Dodecenoyl-[acp] + H+ => Dodecanoyl-ACP + NADP  (cytosol)
   Genes: peg_2053

22. Decanoyl-[acyl-carrier protein]:malonyl-CoA (rxn05356), EC 1.3.1.10, 2.3.1.85
   (2E)-Decenoyl-[acp] + NADPH + H+ => Decanoyl-ACP + NADP  (cytosol)
   Genes: peg_2053

23. Tetradecanoyl-[acyl-carrier protein]:malonyl-CoA (rxn05351), EC 1.3.1.10, 2.3.1.85
   NADPH + H+ + (2E)-Tetradecenoyl-[acp] => Myristoyl-ACP + NADP  (cytosol)
   Genes: peg_2053

24. Octanoyl-[acyl-carrier protein]:malonyl-CoA (rxn05352), EC 1.3.1.10, 1.3.1.39, 2.3.1.85
   (2E)-Octenoyl-[acp] + NADPH + H+ => Octanoyl-ACP + NADP  (cytosol)
   Genes: peg_2053

25. Hexanoyl-[acyl-carrier protein]:oxoacyl- and enoyl-reducing and (rxn05357), EC 1.3.1.10, 1.3.1.39, 2.3.1.85
   (2E)-Hexenoyl-[acp] + NADPH + H+ => Hexanoyl-ACP + NADP  (cytosol)
   Genes: peg_2053